# Biosynthesis of amino acids - Vibrio sp. HB236076
KEGG pathway vih01230
Organism: Vibrio sp. HB236076 (Prokaryotes > Bacteria > other Gammaproteobacteria > Vibrio)
Projected from a reference pathway through KEGG orthologs, so not all of it need apply to this organism.
Only part of this genome's gene assignments is listed here.
Class: Pathway map

This map presents a modular architecture of the biosynthesis pathways of twenty amino acids, which may be viewed as consisting of the core part and its extensions. The core part is the KEGG module for conversion of three-carbon compounds from glyceraldehyde-3P to pyruvate, together with the pathways around serine and glycine. This KEGG module is the most conserved one in the KEGG MODULE database and is found in almost all the completely sequenced genomes. The extensions are the pathways containing the reaction modules RM001, RM033, RM032, and RM002 for biosynthesis of branched-chain amino acids (left) and basic amino acids (bottom), and the pathways for biosynthesis of histidine and aromatic amino acids (top right). It is interesting to note that the so-called essential amino acids that cannot be synthesized in human and other organisms generally appear in these extensions. Furthermore, the bottom extension of basic amino acids appears to be most divergent containing multiple pathways for lysine biosynthesis and multiple gene sets for arginine biosynthesis.

## Valine/isoleucine biosynthesis, pyruvate => valine / 2-oxobutanoate => isoleucine (module M00019, complete in this genome)
(1) Pyruvate => (S)-2-Acetolactate. (S)-2-Acetolactate + CO2 <=> 2 Pyruvate (R00226, EC 2.2.1.6). Catalysed by acetolactate synthase I/III small subunit: ilvN (AB0763_02870); acetolactate synthase II small subunit: ilvM (AB0763_13160).
(2) (S)-2-Acetolactate <=> 3-Hydroxy-3-methyl-2-oxobutanoic acid (R05071, EC 1.1.1.86). Catalysed by ketol-acid reductoisomerase: ilvC (AB0763_00160).
(3) 3-Hydroxy-3-methyl-2-oxobutanoic acid => (R)-2,3-Dihydroxy-3-methylbutanoate. (R)-2,3-Dihydroxy-3-methylbutanoate + NADP+ <=> 3-Hydroxy-3-methyl-2-oxobutanoic acid + NADPH + H+ (R04440, EC 1.1.1.86). Catalysed by ketol-acid reductoisomerase: ilvC.
Alternative to steps 2-3: (S)-2-Acetolactate => (R)-2,3-Dihydroxy-3-methylbutanoate. (R)-2,3-Dihydroxy-3-methylbutanoate + NADP+ <=> (S)-2-Acetolactate + NADPH + H+ (R04439, EC 1.1.1.86). Catalysed by ketol-acid reductoisomerase: ilvC.
(4) (R)-2,3-Dihydroxy-3-methylbutanoate => 3-Methyl-2-oxobutanoic acid. (R)-2,3-Dihydroxy-3-methylbutanoate <=> 3-Methyl-2-oxobutanoic acid + H2O (R04441, EC 4.2.1.9). Catalysed by dihydroxy-acid dehydratase: ilvD (AB0763_13170).
(5) 3-Methyl-2-oxobutanoic acid <=> L-Valine. Reaction R01214.
(6) New starting compound: 2-Oxobutanoate => (S)-2-Aceto-2-hydroxybutanoate. Pyruvate + 2-Oxobutanoate <=> (S)-2-Aceto-2-hydroxybutanoate + CO2 (R08648, EC 2.2.1.6). Catalysed by acetolactate synthase I/III small subunit: ilvN; acetolactate synthase II small subunit: ilvM.
(7) (S)-2-Aceto-2-hydroxybutanoate <=> (R)-3-Hydroxy-3-methyl-2-oxopentanoate (R05069, EC 1.1.1.86). Catalysed by ketol-acid reductoisomerase: ilvC.
(8) (R)-3-Hydroxy-3-methyl-2-oxopentanoate => (R)-2,3-Dihydroxy-3-methylpentanoate. (R)-2,3-Dihydroxy-3-methylpentanoate + NADP+ <=> (R)-3-Hydroxy-3-methyl-2-oxopentanoate + NADPH + H+ (R05068, EC 1.1.1.86). Catalysed by ketol-acid reductoisomerase: ilvC.
(9) (R)-2,3-Dihydroxy-3-methylpentanoate => (S)-3-Methyl-2-oxopentanoic acid. (R)-2,3-Dihydroxy-3-methylpentanoate <=> (S)-3-Methyl-2-oxopentanoic acid + H2O (R05070, EC 4.2.1.9). Catalysed by dihydroxy-acid dehydratase: ilvD.
(10) (S)-3-Methyl-2-oxopentanoic acid <=> L-Isoleucine. Reaction R02199.

## Histidine biosynthesis, PRPP => histidine (module M00026, complete in this genome)
(1) 5-Phospho-alpha-D-ribose 1-diphosphate => 1-(5-Phospho-D-ribosyl)-ATP. 1-(5-Phospho-D-ribosyl)-ATP + Diphosphate <=> ATP + 5-Phospho-alpha-D-ribose 1-diphosphate (R01071, EC 2.4.2.17). Catalysed by ATP phosphoribosyltransferase: hisG (AB0763_08135).
(2) 1-(5-Phospho-D-ribosyl)-ATP => Phosphoribosyl-AMP. 1-(5-Phospho-D-ribosyl)-ATP + H2O <=> Phosphoribosyl-AMP + Diphosphate (R04035, EC 3.6.1.31). Catalysed by phosphoribosyl-AMP cyclohydrolase / phosphoribosyl-ATP pyrophosphohydrolase: hisIE (AB0763_08100).
(3) Phosphoribosyl-AMP => 5-(5-Phospho-D-ribosylaminoformimino)-1-(5-phosphoribosyl)-imidazole-4-carboxamide. Phosphoribosyl-AMP + H2O <=> 5-(5-Phospho-D-ribosylaminoformimino)-1-(5-phosphoribosyl)-imidazole-4-carboxamide (R04037, EC 3.5.4.19). Catalysed by phosphoribosyl-AMP cyclohydrolase / phosphoribosyl-ATP pyrophosphohydrolase: hisIE.
(4) 5-(5-Phospho-D-ribosylaminoformimino)-1-(5-phosphoribosyl)-imidazole-4-carboxamide <=> N-(5'-Phospho-D-1'-ribulosylformimino)-5-amino-1-(5''-phospho-D-ribosyl)-4-imidazolecarboxamide (R04640, EC 5.3.1.16). Catalysed by phosphoribosylformimino-5-aminoimidazole carboxamide ribotide isomerase: hisA (AB0763_08110).
(5) N-(5'-Phospho-D-1'-ribulosylformimino)-5-amino-1-(5''-phospho-D-ribosyl)-4-imidazolecarboxamide => D-erythro-1-(Imidazol-4-yl)glycerol 3-phosphate. N-(5'-Phospho-D-1'-ribulosylformimino)-5-amino-1-(5''-phospho-D-ribosyl)-4-imidazolecarboxamide + L-Glutamine <=> D-erythro-1-(Imidazol-4-yl)glycerol 3-phosphate + 1-(5'-Phosphoribosyl)-5-amino-4-imidazolecarboxamide + L-Glutamate (R04558, EC 4.3.2.10). Catalysed by imidazole glycerol-phosphate synthase subunit HisF: hisF (AB0763_08105); imidazole glycerol-phosphate synthase subunit HisH: hisH (AB0763_08115).
(6) D-erythro-1-(Imidazol-4-yl)glycerol 3-phosphate => 3-(Imidazol-4-yl)-2-oxopropyl phosphate. D-erythro-1-(Imidazol-4-yl)glycerol 3-phosphate <=> 3-(Imidazol-4-yl)-2-oxopropyl phosphate + H2O (R03457, EC 4.2.1.19). Catalysed by imidazoleglycerol-phosphate dehydratase / histidinol-phosphatase: hisB (AB0763_08120).
(7) 3-(Imidazol-4-yl)-2-oxopropyl phosphate => L-Histidinol phosphate. L-Histidinol phosphate + 2-Oxoglutarate <=> 3-(Imidazol-4-yl)-2-oxopropyl phosphate + L-Glutamate (R03243, EC 2.6.1.9). Catalysed by histidinol-phosphate aminotransferase: hisC (AB0763_08125), hisC (AB0763_13315).
(8) L-Histidinol phosphate => L-Histidinol. L-Histidinol phosphate + H2O <=> L-Histidinol + Orthophosphate (R03013, EC 3.1.3.15). Catalysed by imidazoleglycerol-phosphate dehydratase / histidinol-phosphatase: hisB.
(9) L-Histidinol => L-Histidinal. L-Histidinol + NAD+ <=> L-Histidinal + NADH + H+ (R03012, EC 1.1.1.23). Catalysed by histidinol dehydrogenase: hisD (AB0763_08130).
(10) L-Histidinal => L-Histidine. L-Histidinal + H2O + NAD+ <=> L-Histidine + NADH + H+ (R01163, EC 1.1.1.23). Catalysed by histidinol dehydrogenase: hisD.

## Lysine biosynthesis, succinyl-DAP pathway, aspartate => lysine (module M00016, complete in this genome)
(1) L-Aspartate => 4-Phospho-L-aspartate. ATP + L-Aspartate <=> ADP + 4-Phospho-L-aspartate (R00480, EC 2.7.2.4). Catalysed by aspartate kinase: lysC (AB0763_02570); bifunctional aspartokinase / homoserine dehydrogenase 1: thrA (AB0763_03610).
(2) 4-Phospho-L-aspartate => L-Aspartate 4-semialdehyde. Reaction R02291.
(3) L-Aspartate 4-semialdehyde => (2S,4S)-4-Hydroxy-2,3,4,5-tetrahydrodipicolinate. L-Aspartate 4-semialdehyde + Pyruvate <=> (2S,4S)-4-Hydroxy-2,3,4,5-tetrahydrodipicolinate + H2O (R10147, EC 4.3.3.7). Catalysed by 4-hydroxy-tetrahydrodipicolinate synthase: dapA (AB0763_04520).
(4) (2S,4S)-4-Hydroxy-2,3,4,5-tetrahydrodipicolinate => 2,3,4,5-Tetrahydrodipicolinate. 2,3,4,5-Tetrahydrodipicolinate + NAD+ + H2O <=> (2S,4S)-4-Hydroxy-2,3,4,5-tetrahydrodipicolinate + NADH + H+ (R04198, EC 1.17.1.8). Catalysed by 4-hydroxy-tetrahydrodipicolinate reductase: dapB (AB0763_03510). Alternatively: 2,3,4,5-Tetrahydrodipicolinate + NADP+ + H2O <=> (2S,4S)-4-Hydroxy-2,3,4,5-tetrahydrodipicolinate + NADPH + H+ (R04199, EC 1.17.1.8). Catalysed by 4-hydroxy-tetrahydrodipicolinate reductase: dapB.
(5) 2,3,4,5-Tetrahydrodipicolinate => N-Succinyl-2-L-amino-6-oxoheptanedioate. Succinyl-CoA + 2,3,4,5-Tetrahydrodipicolinate + H2O <=> CoA + N-Succinyl-2-L-amino-6-oxoheptanedioate (R04365, EC 2.3.1.117). Catalysed by 2,3,4,5-tetrahydropyridine-2,6-dicarboxylate N-succinyltransferase: dapD (AB0763_04070).
(6) N-Succinyl-2-L-amino-6-oxoheptanedioate => N-Succinyl-LL-2,6-diaminoheptanedioate. Reaction R04475.
(7) N-Succinyl-LL-2,6-diaminoheptanedioate => LL-2,6-Diaminoheptanedioate. N-Succinyl-LL-2,6-diaminoheptanedioate + H2O <=> Succinate + LL-2,6-Diaminoheptanedioate (R02734, EC 3.5.1.18). Catalysed by succinyl-diaminopimelate desuccinylase: dapE (AB0763_04540).
(8) LL-2,6-Diaminoheptanedioate <=> meso-2,6-Diaminoheptanedioate (R02735, EC 5.1.1.7). Catalysed by diaminopimelate epimerase: dapF (AB0763_12760).
(9) meso-2,6-Diaminoheptanedioate => L-Lysine. meso-2,6-Diaminoheptanedioate <=> L-Lysine + CO2 (R00451, EC 4.1.1.20). Catalysed by diaminopimelate decarboxylase: lysA (AB0763_12765).

## Shikimate pathway, phosphoenolpyruvate + erythrose-4P => chorismate (module M00022, complete in this genome)
(1) Phosphoenolpyruvate + D-Erythrose 4-phosphate => 2-Dehydro-3-deoxy-D-arabino-heptonate 7-phosphate. Reaction R01826.
(2) 2-Dehydro-3-deoxy-D-arabino-heptonate 7-phosphate => 3-Dehydroquinate. 2-Dehydro-3-deoxy-D-arabino-heptonate 7-phosphate <=> 3-Dehydroquinate + Orthophosphate (R03083, EC 4.2.3.4). Catalysed by 3-dehydroquinate synthase: aroB (AB0763_02225).
(3) 3-Dehydroquinate => 3-Dehydroshikimate. 3-Dehydroquinate <=> 3-Dehydroshikimate + H2O (R03084, EC 4.2.1.10). Catalysed by 3-dehydroquinate dehydratase II: aroQ (AB0763_12290).
(4) 3-Dehydroshikimate => Shikimate. Shikimate + NADP+ <=> 3-Dehydroshikimate + NADPH + H+ (R02413, EC 1.1.1.25). Catalysed by shikimate dehydrogenase: aroE (AB0763_13050).
(5) Shikimate => Shikimate 3-phosphate. ATP + Shikimate <=> ADP + Shikimate 3-phosphate (R02412, EC 2.7.1.71). Catalysed by shikimate kinase: aroK (AB0763_02220).
(6) Shikimate 3-phosphate => 5-O-(1-Carboxyvinyl)-3-phosphoshikimate. Phosphoenolpyruvate + Shikimate 3-phosphate <=> Orthophosphate + 5-O-(1-Carboxyvinyl)-3-phosphoshikimate (R03460, EC 2.5.1.19). Catalysed by 3-phosphoshikimate 1-carboxyvinyltransferase: aroA (AB0763_05825).
(7) 5-O-(1-Carboxyvinyl)-3-phosphoshikimate => Chorismate. 5-O-(1-Carboxyvinyl)-3-phosphoshikimate <=> Chorismate + Orthophosphate (R01714, EC 4.2.3.5). Catalysed by chorismate synthase: aroC (AB0763_04845).

## Glycolysis, core module involving three-carbon compounds (module M00002, complete in this genome)
(1) Glycerone phosphate <=> D-Glyceraldehyde 3-phosphate. D-Glyceraldehyde 3-phosphate <=> Glycerone phosphate (R01015, EC 5.3.1.1). Catalysed by triosephosphate isomerase (TIM): tpiA (AB0763_02030).
(2) D-Glyceraldehyde 3-phosphate <=> 3-Phospho-D-glyceroyl phosphate. D-Glyceraldehyde 3-phosphate + Orthophosphate + NAD+ <=> 3-Phospho-D-glyceroyl phosphate + NADH + H+ (R01061, EC 1.2.1.12). Catalysed by glyceraldehyde 3-phosphate dehydrogenase (phosphorylating): gap (AB0763_05040).
(3) 3-Phospho-D-glyceroyl phosphate <=> 3-Phospho-D-glycerate. Reaction R01512.
(4) 3-Phospho-D-glycerate <=> 2-Phospho-D-glycerate. 2-Phospho-D-glycerate <=> 3-Phospho-D-glycerate (R01518, EC 5.4.2.12). Catalysed by 2,3-bisphosphoglycerate-independent phosphoglycerate mutase: gpmM (AB0763_00925).
(5) 2-Phospho-D-glycerate <=> Phosphoenolpyruvate. 2-Phospho-D-glycerate <=> Phosphoenolpyruvate + H2O (R00658, EC 4.2.1.11). Catalysed by enolase 1/2/3: eno (AB0763_11330).
(6) Phosphoenolpyruvate => Pyruvate. ATP + Pyruvate <=> ADP + Phosphoenolpyruvate (R00200, EC 2.7.1.40). Catalysed by pyruvate kinase: pykF (AB0763_02880).

## Pentose phosphate pathway, non-oxidative phase, fructose-6P => ribose-5P (module M00007, complete in this genome)
(1) D-Fructose 6-phosphate + D-Glyceraldehyde 3-phosphate <=> D-Erythrose 4-phosphate + D-Xylulose 5-phosphate (R01067, EC 2.2.1.1). Catalysed by transketolase: tkt (AB0763_14070).
(2) D-Erythrose 4-phosphate + D-Fructose 6-phosphate <=> Sedoheptulose 7-phosphate + D-Glyceraldehyde 3-phosphate. Sedoheptulose 7-phosphate + D-Glyceraldehyde 3-phosphate <=> D-Erythrose 4-phosphate + D-Fructose 6-phosphate (R08575, EC 2.2.1.2). Catalysed by transaldolase: tal (AB0763_14065).
(3) Sedoheptulose 7-phosphate + D-Glyceraldehyde 3-phosphate <=> D-Ribose 5-phosphate + D-Xylulose 5-phosphate (R01641, EC 2.2.1.1). Catalysed by transketolase: tkt.
(4) D-Xylulose 5-phosphate <=> D-Ribulose 5-phosphate. D-Ribulose 5-phosphate <=> D-Xylulose 5-phosphate (R01529, EC 5.1.3.1). Catalysed by ribulose-phosphate 3-epimerase: rpe (AB0763_02240).
(5) D-Ribulose 5-phosphate <=> D-Ribose 5-phosphate. D-Ribose 5-phosphate <=> D-Ribulose 5-phosphate (R01056, EC 5.3.1.6). Catalysed by ribose 5-phosphate isomerase A: rpiA (AB0763_11475).

## Ornithine biosynthesis, glutamate => ornithine (module M00028, complete in this genome)
(1) L-Glutamate => N-Acetyl-L-glutamate. Acetyl-CoA + L-Glutamate <=> CoA + N-Acetyl-L-glutamate (R00259, EC 2.3.1.1). Catalysed by argininosuccinate lyase / amino-acid N-acetyltransferase: argH (AB0763_02180); amino-acid N-acetyltransferase: argA (AB0763_04100).
(2) N-Acetyl-L-glutamate => N-Acetyl-L-glutamate 5-phosphate. ATP + N-Acetyl-L-glutamate <=> ADP + N-Acetyl-L-glutamate 5-phosphate (R02649, EC 2.7.2.8). Catalysed by acetylglutamate kinase: argB (AB0763_02170).
(3) N-Acetyl-L-glutamate 5-phosphate => N-Acetyl-L-glutamate 5-semialdehyde. N-Acetyl-L-glutamate 5-semialdehyde + Orthophosphate + NADP+ <=> N-Acetyl-L-glutamate 5-phosphate + NADPH + H+ (R03443, EC 1.2.1.38). Catalysed by N-acetyl-gamma-glutamyl-phosphate reductase: argC (AB0763_02165).
(4) N-Acetyl-L-glutamate 5-semialdehyde => N-Acetylornithine. Reaction R02283.
(5) N-Acetylornithine => L-Ornithine. N-Acetylornithine + H2O <=> Acetate + L-Ornithine (R00669, EC 3.5.1.16). Catalysed by acetylornithine deacetylase: argE (AB0763_02160).

## Serine biosynthesis, glycerate-3P => serine (module M00020, complete in this genome)
(1) 3-Phospho-D-glycerate <=> 3-Phosphonooxypyruvate. 3-Phospho-D-glycerate + NAD+ <=> 3-Phosphonooxypyruvate + NADH + H+ (R01513, EC 1.1.1.95). Catalysed by D-3-phosphoglycerate dehydrogenase / 2-oxoglutarate reductase: serA (AB0763_11480).
(2) 3-Phosphonooxypyruvate <=> O-Phospho-L-serine. O-Phospho-L-serine + 2-Oxoglutarate <=> 3-Phosphonooxypyruvate + L-Glutamate (R04173, EC 2.6.1.52). Catalysed by phosphoserine aminotransferase: serC (AB0763_00780), serC (AB0763_07865).
(3) O-Phospho-L-serine => L-Serine. O-Phospho-L-serine + H2O <=> L-Serine + Orthophosphate (R00582, EC 3.1.3.3). Catalysed by phosphoserine phosphatase: serB (AB0763_04010).

## Phenylalanine biosynthesis, chorismate => phenylpyruvate => phenylalanine (module M00024, complete in this genome)
(1) Chorismate <=> Prephenate (R01715, EC 5.4.99.5). Catalysed by chorismate mutase / prephenate dehydratase: pheA (AB0763_03880); chorismate mutase / prephenate dehydrogenase: tyrA (AB0763_03850).
(2) Prephenate => Phenylpyruvate. Prephenate <=> Phenylpyruvate + H2O + CO2 (R01373, EC 4.2.1.51). Catalysed by chorismate mutase / prephenate dehydratase: pheA.
(3) Phenylpyruvate => L-Phenylalanine. L-Phenylalanine + 2-Oxoglutarate <=> Phenylpyruvate + L-Glutamate (R00694, EC 2.6.1.9). Catalysed by histidinol-phosphate aminotransferase: hisC.

## Tyrosine biosynthesis, chorismate => HPP => tyrosine (module M00025, complete in this genome)
(1) Chorismate => Prephenate. Reaction R01715 (pheA, tyrA), as in step 1 of module M00024.
(2) Prephenate => 3-(4-Hydroxyphenyl)pyruvate. Prephenate + NAD+ <=> 3-(4-Hydroxyphenyl)pyruvate + CO2 + NADH + H+ (R01728, EC 1.3.1.12). Catalysed by chorismate mutase / prephenate dehydrogenase: tyrA.
(3) 3-(4-Hydroxyphenyl)pyruvate => L-Tyrosine. L-Tyrosine + 2-Oxoglutarate <=> 3-(4-Hydroxyphenyl)pyruvate + L-Glutamate (R00734, EC 2.6.1.9). Catalysed by histidinol-phosphate aminotransferase: hisC.

## Cysteine biosynthesis, serine => cysteine (module M00021, complete in this genome)
(1) L-Serine => O-Acetyl-L-serine. L-Serine + Acetyl-CoA <=> O-Acetyl-L-serine + CoA (R00586, EC 2.3.1.30). Catalysed by serine O-acetyltransferase: cysE (AB0763_00905).
(2) O-Acetyl-L-serine + Hydrogen sulfide => L-Cysteine. O-Acetyl-L-serine + Hydrogen sulfide <=> L-Cysteine + Acetate (R00897, EC 2.5.1.47). Catalysed by cysteine synthase: AB0763_00760.

## Methionine biosynthesis, aspartate => homoserine => methionine (module M00017, partly present)
(1) L-Aspartate => 4-Phospho-L-aspartate. Reaction R00480 (lysC, thrA), as in step 1 of module M00016.
(2) 4-Phospho-L-aspartate => L-Aspartate 4-semialdehyde. Reaction R02291.
(3) L-Aspartate 4-semialdehyde => L-Homoserine. L-Homoserine + NAD+ <=> L-Aspartate 4-semialdehyde + NADH + H+ (R01773, EC 1.1.1.3). Catalysed by bifunctional aspartokinase / homoserine dehydrogenase 1: thrA. Alternatively: L-Homoserine + NADP+ <=> L-Aspartate 4-semialdehyde + NADPH + H+ (R01775, EC 1.1.1.3). Catalysed by bifunctional aspartokinase / homoserine dehydrogenase 1: thrA.
(4) L-Homoserine => O-Succinyl-L-homoserine. Succinyl-CoA + L-Homoserine <=> CoA + O-Succinyl-L-homoserine (R01777, EC 2.3.1.46). Catalysed by homoserine O-succinyltransferase/O-acetyltransferase: metA (AB0763_07225).
(5) O-Succinyl-L-homoserine => L-Cystathionine. O-Succinyl-L-homoserine + L-Cysteine <=> L-Cystathionine + Succinate (R03260, EC 2.5.1.48). Catalysed by cystathionine gamma-synthase: AB0763_02110.
(6) From the product of step 3: L-Homoserine => O-Phospho-L-homoserine. ATP + L-Homoserine <=> ADP + O-Phospho-L-homoserine (R01771, EC 2.7.1.39). Catalysed by homoserine kinase: thrB (AB0763_03615).
(7) O-Phospho-L-homoserine => L-Cystathionine. Reaction R13363.
(8) L-Cystathionine => L-Homocysteine. Reaction R01286.
(9) L-Homocysteine => L-Methionine. 5-Methyltetrahydrofolate + L-Homocysteine <=> Tetrahydrofolate + L-Methionine (R00946, EC 2.1.1.13). Catalysed by 5-methyltetrahydrofolate--homocysteine methyltransferase: metH (AB0763_02560).

## Isoleucine biosynthesis, pyruvate => 2-oxobutanoate (module M00535, partly present)
(1) Pyruvate => (R)-2-Methylmalate. Reaction R07399.
(2) (R)-2-Methylmalate => 2-Methylmaleate. (R)-2-Methylmalate <=> 2-Methylmaleate + H2O (R03896, EC 4.2.1.35). Catalysed by 3-isopropylmalate/(R)-2-methylmalate dehydratase large subunit: leuC (AB0763_02815); 3-isopropylmalate/(R)-2-methylmalate dehydratase small subunit: leuD (AB0763_02810).
(3) 2-Methylmaleate => D-erythro-3-Methylmalate. 2-Methylmaleate + H2O <=> D-erythro-3-Methylmalate (R03898, EC 4.2.1.35). Catalysed by 3-isopropylmalate/(R)-2-methylmalate dehydratase large subunit: leuC; 3-isopropylmalate/(R)-2-methylmalate dehydratase small subunit: leuD.
(4) D-erythro-3-Methylmalate => 2-Oxobutanoate. 2-Oxobutanoate + CO2 + NADH + H+ <=> D-erythro-3-Methylmalate + NAD+ (R00994, EC 1.1.1.85). Catalysed by 3-isopropylmalate dehydrogenase: leuB (AB0763_02820).

## Further reactions
N-Acetyl-L-citrulline => L-Citrulline. N-Acetyl-L-citrulline + H2O <=> Acetate + L-Citrulline (R09107, EC 3.5.1.16). Catalysed by acetylornithine deacetylase: argE.
N-(L-Arginino)succinate => L-Arginine + Fumarate. N-(L-Arginino)succinate <=> Fumarate + L-Arginine (R01086, EC 4.3.2.1). Catalysed by argininosuccinate lyase / amino-acid N-acetyltransferase: argH.
L-Threonine => 2-Oxobutanoate. L-Threonine <=> 2-Oxobutanoate + Ammonia (R00996, EC 4.3.1.19). Catalysed by threonine dehydratase: ilvA (AB0763_13175).
L-Methionine => S-Adenosyl-L-methionine. Orthophosphate + Diphosphate + S-Adenosyl-L-methionine <=> ATP + L-Methionine + H2O (R00177, EC 2.5.1.6). Catalysed by S-adenosylmethionine synthetase: metK (AB0763_11520).
Indoleglycerol phosphate => L-Tryptophan. L-Serine + Indoleglycerol phosphate <=> L-Tryptophan + D-Glyceraldehyde 3-phosphate + H2O (R02722, EC 4.2.1.20). Catalysed by tryptophan synthase alpha chain: trpA (AB0763_07670).
O-Phospho-L-homoserine => L-Threonine. O-Phospho-L-homoserine + H2O <=> L-Threonine + Orthophosphate (R01466, EC 4.2.3.1). Catalysed by threonine synthase: thrC (AB0763_03620).
D-Fructose 6-phosphate <=> D-Fructose 1,6-bisphosphate. ATP + D-Fructose 6-phosphate <=> ADP + D-Fructose 1,6-bisphosphate (R00756, EC 2.7.1.11). Catalysed by 6-phosphofructokinase 1: pfkA (AB0763_12210).
L-Glutamate => L-Glutamyl 5-phosphate. ATP + L-Glutamate <=> ADP + L-Glutamyl 5-phosphate (R00239, EC 2.7.2.11). Catalysed by glutamate 5-kinase: proB (AB0763_10220).
Citrate <=> Isocitrate (R01324, EC 4.2.1.3). Catalysed by aconitate hydratase 2 / 2-methylisocitrate dehydratase: acnB (AB0763_10985).
L-Arogenate => L-Phenylalanine. L-Arogenate <=> L-Phenylalanine + H2O + CO2 (R00691, EC 4.2.1.51). Catalysed by chorismate mutase / prephenate dehydratase: pheA.
3-Methyl-2-oxobutanoic acid => alpha-Isopropylmalate. alpha-Isopropylmalate + CoA <=> Acetyl-CoA + 3-Methyl-2-oxobutanoic acid + H2O (R01213, EC 2.3.3.13). Catalysed by 2-isopropylmalate synthase: leuA (AB0763_02825).
alpha-Isopropylmalate => (2R,3S)-3-Isopropylmalate. (2R,3S)-3-Isopropylmalate <=> alpha-Isopropylmalate (R10170, EC 4.2.1.33). Catalysed by 3-isopropylmalate/(R)-2-methylmalate dehydratase large subunit: leuC; 3-isopropylmalate/(R)-2-methylmalate dehydratase small subunit: leuD.
(2R,3S)-3-Isopropylmalate => 4-Methyl-2-oxopentanoate. (2R,3S)-3-Isopropylmalate + NAD+ <=> 4-Methyl-2-oxopentanoate + CO2 + NADH + H+ (R10052, EC 1.1.1.85). Catalysed by 3-isopropylmalate dehydrogenase: leuB.
L-Aspartate => L-Asparagine. ATP + L-Aspartate + L-Glutamine + H2O <=> AMP + Diphosphate + L-Asparagine + L-Glutamate (R00578, EC 6.3.5.4). Catalysed by asparagine synthase (glutamine-hydrolysing): asnB (AB0763_09525).
L-Glutamate => L-Glutamine. ATP + L-Glutamate + Ammonia <=> ADP + Orthophosphate + L-Glutamine (R00253, EC 6.3.1.2). Catalysed by glutamine synthetase: glnA (AB0763_00460).
L-Glutamine => L-Glutamate. 2 L-Glutamate + NADP+ <=> L-Glutamine + 2-Oxoglutarate + NADPH + H+ (R00114, EC 1.4.1.13). Catalysed by glutamate synthase (NADPH) large chain: gltB (AB0763_03580).
Glycine <=> L-Serine. 5,10-Methylenetetrahydrofolate + Glycine + H2O <=> Tetrahydrofolate + L-Serine (R00945, EC 2.1.2.1). Catalysed by glycine hydroxymethyltransferase: glyA (AB0763_10060).
L-Serine => Pyruvate. L-Serine <=> Pyruvate + Ammonia (R00220, EC 4.3.1.19). Catalysed by threonine dehydratase: ilvA.
O-Phospho-L-serine => L-Cysteine. O-Phospho-L-serine + Hydrogen sulfide <=> L-Cysteine + Orthophosphate (R07274, EC 2.5.1.47). Catalysed by cysteine synthase: AB0763_00760.
L-Histidinol => L-Histidine. L-Histidinol + 2 NAD+ + H2O <=> L-Histidine + 2 NADH + 2 H+ (R01158, EC 1.1.1.23). Catalysed by histidinol dehydrogenase: hisD.

## Modules complete in this genome
Valine/isoleucine biosynthesis, pyruvate => valine / 2-oxobutanoate => isoleucine (M00019)
Serine biosynthesis, glycerate-3P => serine (M00020)
Cysteine biosynthesis, serine => cysteine (M00021)
Shikimate pathway, phosphoenolpyruvate + erythrose-4P => chorismate (M00022)
Tryptophan biosynthesis, chorismate => tryptophan (M00023)
Phenylalanine biosynthesis, chorismate => phenylpyruvate => phenylalanine (M00024)
Tyrosine biosynthesis, chorismate => HPP => tyrosine (M00025)
Histidine biosynthesis, PRPP => histidine (M00026)
Ornithine biosynthesis, glutamate => ornithine (M00028)
Ectoine biosynthesis, aspartate => ectoine (M00033)
Citrate cycle, first carbon oxidation, oxaloacetate => 2-oxoglutarate (M00010)
Glycolysis, core module involving three-carbon compounds (M00002)
Pentose phosphate pathway, non-oxidative phase, fructose-6P => ribose-5P (M00007)
Proline biosynthesis, glutamate => proline (M00015)
Lysine biosynthesis, succinyl-DAP pathway, aspartate => lysine (M00016)
Isoleucine biosynthesis, threonine => 2-oxobutanoate => isoleucine (M00570)
Leucine biosynthesis, 2-oxoisovalerate => 2-oxoisocaproate (M00432)
